lupulone and humulone biosynthesis in Nostoc punctiforme
Subsystem of Nostoc-punctiforme (paromita98/RECONSTRUCTION-OF-GENOME-SCALE-METABOLIC-MODEL), a genome-scale metabolic model of Nostoc punctiforme. It holds 3 reactions and 1 gene.

1. Acetate:CoA ligase (AMP-forming) (rxn00175_c0), EC 6.2.1.1
   ATP + CoA + Acetate -> PPi + H+ + AMP + Acetyl-CoA  (cytosol)
   Genes: NC_010628_1_7747440_7745488
   KEGG R00235; MetaNetX MNXR95413

2. ATP:acetate adenylyltransferase (rxn00226_c0), EC 6.2.1.1
   ATP + Acetate -> PPi + Acetyl adenylate  (cytosol)
   Genes: NC_010628_1_7747440_7745488
   KEGG R00316; MetaNetX MNXR105307

3. acetyl adenylate:CoA acetyltransferase (rxn00176_c0), EC 6.2.1.1
   CoA + Acetyl adenylate -> H+ + AMP + Acetyl-CoA  (cytosol)
   Genes: NC_010628_1_7747440_7745488
   KEGG R00236; MetaNetX MNXR105304